One subsystem of Rhodobacter_CACIA_14H1_SEED_model (rtsantos3/RiceMM), a genome-scale metabolic model of an organism or community that the file does not name: 23 reactions and 41 genes.
The model file names no subsystems; reactions are grouped by the subsystem or pathway that their identifiers have in BiGG, VMH, KEGG or MetaCyc, so a group may be only a fragment of its pathway.

- H+ + L-Arginine → CO2 + Agmatine in the cytosol_0. L-Arginine carboxy-lyase (EC 4.1.1.19), encoded by kb|g.220339.CDS.2918.
- H2O + Agmatine → NH3 + N-Carbamoylputrescine in the cytosol_0. Agmatine iminohydrolase (EC 3.5.3.12), encoded by kb|g.220339.CDS.2258.
- H2O + Agmatine → Putrescine + Urea in the cytosol_0. Agmatine amidinohydrolase (EC 3.5.3.11), encoded by kb|g.220339.CDS.3283 or kb|g.220339.CDS.2248 or kb|g.220339.CDS.4081 or kb|g.220339.CDS.2172 or kb|g.220339.CDS.1386 or kb|g.220339.CDS.2171.
- 2,5-Dioxopentanoate + NH3 → H+ + 1-Pyrroline-4-hydroxy-2-carboxylate + H2O in the cytosol_0. 1-Pyrroline-4-hydroxy-2-carboxylate aminohydrolase (decyclizing) (EC 3.5.4.22), encoded by kb|g.220339.CDS.1514.
- 4-Aminobutanal + NADP + H2O → 2 H+ + GABA + NADPH in the cytosol_0. 4-Aminobutyraldehyde:NAD+ oxidoreductase (EC 1.2.1.3), encoded by kb|g.220339.CDS.1238 or kb|g.220339.CDS.1237 or kb|g.220339.CDS.2006 or kb|g.220339.CDS.3749 or kb|g.220339.CDS.3653 or kb|g.220339.CDS.3017 or kb|g.220339.CDS.159 or kb|g.220339.CDS.1677 or kb|g.220339.CDS.147.
- H2O + L-Arginine → Urea + Ornithine in the cytosol_0. L-Arginine amidinohydrolase (EC 3.5.3.1), encoded by kb|g.220339.CDS.3537 or kb|g.220339.CDS.3539.
- H+ + Ornithine → Putrescine + CO2 in the cytosol_0. L-Ornithine carboxy-lyase (EC 4.1.1.17), encoded by kb|g.220339.CDS.2918.
- Ornithine → H+ + NH3 + L-Proline in the cytosol_0. L-Ornithine ammonia-lyase(cyclizing) (EC 4.3.1.12), encoded by kb|g.220339.CDS.2585 or kb|g.220339.CDS.1517 or kb|g.220339.CDS.3523 or kb|g.220339.CDS.3536 or kb|g.220339.CDS.3522.
- L-Proline + NAD ⇌ H+ + NADH + 1-Pyrroline-5-carboxylate in the cytosol_0. L-Proline:NAD+ 5-oxidoreductase (EC 1.5.1.2), encoded by kb|g.220339.CDS.373.
- FAD + L-Proline ⇌ FADH2 + 1-Pyrroline-5-carboxylate in the cytosol_0. Proline dehydrogenase (EC 1.5.99.8), encoded by kb|g.220339.CDS.3794 or kb|g.220339.CDS.3795.
- NADP + L-Proline ⇌ H+ + 1-Pyrroline-5-carboxylate + NADPH in the cytosol_0. L-Proline:NADP+ 5-oxidoreductase (EC 1.5.1.2), encoded by kb|g.220339.CDS.373.
- H2O + N-Acetylornithine ⇌ Ornithine + Acetate in the cytosol_0. N2-Acetyl-L-ornithine amidohydrolase (EC 3.5.1.14, 3.5.1.16), encoded by kb|g.220339.CDS.968 or kb|g.220339.CDS.2593 or kb|g.220339.CDS.352 or kb|g.220339.CDS.258.
- L-Glutamate + N-Acetylornithine ⇌ Ornithine + N-Acetyl-L-glutamate in the cytosol_0. N2-Acetyl-L-ornithine:L-glutamate N-acetyltransferase (EC 2.3.1.35), encoded by kb|g.220339.CDS.2964.
- H+ + ATP + N-Acetyl-L-glutamate ⇌ n-acetylglutamyl-phosphate + ADP in the cytosol_0. ATP:N-acetyl-L-glutamate 5-phosphotransferase (EC 2.7.2.8), encoded by kb|g.220339.CDS.4039.
- n-acetylglutamyl-phosphate + NADPH → NADP + 2-Acetamido-5-oxopentanoate + Phosphate in the cytosol_0. N-Acetyl-L-glutamate-5-semialdehyde:NADP+ 5-oxidoreductase (EC 1.2.1.38), encoded by kb|g.220339.CDS.2707.
- trans-4-Hydroxy-L-proline ⇌ cis-4-Hydroxy-D-proline in the cytosol_0. trans-4-Hydroxy-L-proline 2-epimerase (EC 5.1.1.8), encoded by kb|g.220339.CDS.1516.
- 4-Aminobutanal + H2O + NAD → 2 H+ + NADH + GABA in the cytosol_0. 4-aminobutanal:NAD+ 1-oxidoreductase (EC 1.2.1.-, 1.2.1.19, 1.2.1.3), encoded by (kb|g.220339.CDS.2800 or kb|g.220339.CDS.2799) or (kb|g.220339.CDS.1238 or kb|g.220339.CDS.1237 or kb|g.220339.CDS.2006 or kb|g.220339.CDS.3749 or kb|g.220339.CDS.3653 or kb|g.220339.CDS.3017 or kb|g.220339.CDS.159 or kb|g.220339.CDS.1677 or kb|g.220339.CDS.147).
- FAD + trans-4-Hydroxy-L-proline ⇌ 3-Hydroxy-L-1-pyrroline-5-carboxylate + FADH2 in the cytosol_0. trans-4-Hydroxy-L-proline:NAD+ oxidoreductase (EC 1.5.-.-), encoded by kb|g.220339.CDS.3794 or kb|g.220339.CDS.3795.
- L-Glutamate5-semialdehyde + H2O + NAD → 2 H+ + NADH + L-Glutamate in the cytosol_0. L-Glutamate 5-semialdehyde:NAD+ oxidoreductase (EC 1.2.1.88, 1.5.1.12), encoded by kb|g.220339.CDS.3794 or kb|g.220339.CDS.3795.
- H+ + ATP + L-Glutamate ⇌ L-Glutamyl 5-phosphate + ADP in the cytosol_0. ATP:L-glutamate 5-phosphotransferase (EC 2.7.2.11), encoded by kb|g.220339.CDS.2025.
- L-Glutamyl 5-phosphate + NADPH → L-Glutamate5-semialdehyde + NADP + Phosphate in the cytosol_0. L-Glutamate-5-semialdehyde:NADP+ 5-oxidoreductase (phosphorylationg) (EC 1.2.1.41), encoded by kb|g.220339.CDS.2028 or kb|g.220339.CDS.2027.
- L-Glutamate5-semialdehyde → H+ + H2O + 1-Pyrroline-5-carboxylate in the cytosol_0. L-glutamate 5-semialdehyde dehydratase (spontaneous), encoded by unknown gene.
- L-Glutamate + Acetyl-CoA → H+ + N-Acetyl-L-glutamate + CoA in the cytosol_0. Acetyl-CoA:L-glutamate N-acetyltransferase (EC 2.3.1.1), encoded by kb|g.220339.CDS.2964.

Subsystem: Arginine and proline metabolism